One subsystem of Model Exported from COBRA Toolbox (emilpaulitz/PCM), a genome-scale metabolic model of an organism or community that the file does not name: 36 reactions and 12 genes.

- L-Threonine → 2-Oxobutanoate + Ammonia in the chloroplast. L-threonine ammonia-lyase (2-oxobutanoate-forming) (EC 4.3.1.19), encoded by ATAre_6_3G18780.
- NADH + 2 H+, proton + 2-Oxobutanoate + CO2, carbon dioxide → D-erythro-3-Methylmalate + NAD+ in the chloroplast. (2R,3S)-3-methylmalate:NAD+ oxidoreductase, encoded by ATAre_6_1G71990.
- D-erythro-3-Methylmalate + NAD+ → NADH + 2 H+, proton + 2-Oxobutanoate + CO2, carbon dioxide in the chloroplast. (2R,3S)-3-methylmalate:NAD+ oxidoreductase (reversible), encoded by ATAre_6_1G71990.
- Pyruvate + ThPP, Thiamine pyrophosphate + H+, proton → 2-(alpha-Hydroxyethyl)thiamine diphosphate + CO2, carbon dioxide in the chloroplast. AL synthase (EC 2.2.1.6, 1.2.4.1), encoded by ATAre_6_3G43890. KEGG R00014.
- Pyruvate + 2-(alpha-Hydroxyethyl)thiamine diphosphate → ThPP, Thiamine pyrophosphate + 2-Acetolactate in the chloroplast. (S)-2-Acetolactate pyruvate-lyase (carboxylating) (reversible) (EC 2.2.1.6), encoded by ATAre_6_3G43890.
- ThPP, Thiamine pyrophosphate + 2-Acetolactate → Pyruvate + 2-(alpha-Hydroxyethyl)thiamine diphosphate in the chloroplast. (S)-2-Acetolactate pyruvate-lyase (carboxylating) (EC 2.2.1.6), encoded by ATAre_6_3G43890.
- 2 Pyruvate + H+, proton → 2-Acetolactate + CO2, carbon dioxide in the chloroplast. pyruvate:pyruvate acetaldehydetransferase (decarboxylating); (EC 2.2.1.6), encoded by ATAre_6_3G43890.
- H2O, water + Pyruvate + [FA0705] CoA 2:0 [Acetyl coenzyme A] + H+, proton → (R)-2-Methylmalate + CoA in the chloroplast. rxn05109, no gene assigned. Evidence and GPR from Uniprot or BRENDA
- (R)-2-Methylmalate → H2O, water + 2-Methylmaleate in the chloroplast. (R)-2-methylmalate hydro-lyase (2-methylmaleate-forming), encoded by ATAre_6_4G20470. Evidence and GPR from Uniprot or BRENDA
- H2O, water + [FA0705] CoA 2:0 [Acetyl coenzyme A] + 3-Methyl-2-oxobutanoate → H+, proton + alpha-Isopropylmalate + CoA in the chloroplast. acetyl-CoA:3-methyl-2-oxobutanoate C-acetyltransferase (thioester-hydrolysing, carboxymethyl-forming); (EC 2.3.3.13), encoded by ATAre_6_1G27050.
- alpha-Ketoglutarate, 2-Oxoglutarate + H+, proton + L-Isoleucine → Glutamate + (S)-3-Methyl-2-oxopentanoic acid in the chloroplast. L-Isoleucine:2-oxoglutarate aminotransferase (EC 2.6.1.42), encoded by ATAre_6_3G44950.
- Glutamate + 4-Methyl-2-oxopentanoate → alpha-Ketoglutarate, 2-Oxoglutarate + L-Leucine in the chloroplast. L-Leucine:2-oxoglutarate aminotransferase (reversible) (EC 2.6.1.42), encoded by ATAre_6_3G44950.
- alpha-Ketoglutarate, 2-Oxoglutarate + L-Leucine → Glutamate + 4-Methyl-2-oxopentanoate in the chloroplast. L-Leucine:2-oxoglutarate aminotransferase (EC 2.6.1.42), encoded by ATAre_6_3G44950.
- Glutamate + 3-Methyl-2-oxobutanoate → alpha-Ketoglutarate, 2-Oxoglutarate + L-Valine in the chloroplast. L-Valine:2-oxoglutarate aminotransferase (reversible) (EC 2.6.1.42), encoded by ATAre_6_3G44950.
- alpha-Ketoglutarate, 2-Oxoglutarate + L-Valine → Glutamate + 3-Methyl-2-oxobutanoate in the chloroplast. L-Valine:2-oxoglutarate aminotransferase (EC 2.6.1.42), encoded by ATAre_6_3G44950.
- Glutamate + (S)-3-Methyl-2-oxopentanoic acid → alpha-Ketoglutarate, 2-Oxoglutarate + H+, proton + L-Isoleucine in the chloroplast. L-Isoleucine:2-oxoglutarate aminotransferase (reversible) (EC 2.6.1.42), encoded by ATAre_6_3G44950.
- 2 H+, proton + alpha-Isopropylmalate → H2O, water + 2-Isopropylmaleate in the chloroplast. 2-Isopropylmalate hydro-lyase (EC 4.2.1.33), encoded by ATAre_6_2G41870 and ATAre_6_4G20470.
- H2O, water + [FA0705] CoA 2:0 [Acetyl coenzyme A] + 3-Methyl-2-oxobutanoate → H+, proton + alpha-Isopropylmalate + CoA in the chloroplast. acetyl-CoA:3-methyl-2-oxobutanoate C-acetyltransferase (thioester-hydrolysing, carboxymethyl-forming); (EC 2.3.3.13), encoded by ATAre_6_1G65720.
- 2 H+, proton + (2R,3S)-3-Isopropylmalate → H2O, water + 2-Isopropylmaleate in the chloroplast. 3-Isopropylmalate hydro-lyase (EC 4.2.1.33), encoded by ATAre_6_2G41870 and ATAre_6_4G20470.
- H2O, water + [FA0705] CoA 2:0 [Acetyl coenzyme A] + 3-Methyl-2-oxobutanoate → H+, proton + alpha-Isopropylmalate + CoA in the chloroplast. acetyl-CoA:3-methyl-2-oxobutanoate C-acetyltransferase (thioester-hydrolysing, carboxymethyl-forming); (EC 2.3.3.13), encoded by ATAre_6_5G29710.
- H+, proton + (2R,3S)-3-Isopropylmalate + NAD+ → NADH + (2S)-2-Isopropyl-3-oxosuccinate in the chloroplast. (2R,3S)-3-isopropylmalate:NAD+ oxidoreductase (EC 1.1.1.85), encoded by ATAre_6_1G71990.
- (2S)-2-Isopropyl-3-oxosuccinate → H+, proton + 4-Methyl-2-oxopentanoate + CO2, carbon dioxide in the chloroplast. 2-Oxo-4-methyl-3-carboxypentanoate decarboxylation (EC 1.1.1.85), encoded by ATAre_6_1G71990.
- NADPH + H+, proton + 3-Hydroxy-3-methyl-2-oxobutanoic acid → NADP+ + (R)-2,3-dihydroxy-3-methylbutanoate in the chloroplast. (R)-2,3-Dihydroxy-3-methylbutanoate:NADP+ oxidoreductase (isomerizing) (reversible) (EC 1.1.1.86), encoded by ATAre_6_3G53480.
- NADP+ + (R)-2,3-dihydroxy-3-methylbutanoate → NADPH + H+, proton + 3-Hydroxy-3-methyl-2-oxobutanoic acid in the chloroplast. (R)-2,3-Dihydroxy-3-methylbutanoate:NADP+ oxidoreductase (isomerizing) (EC 1.1.1.86), encoded by ATAre_6_3G53480.
- NADPH + H+, proton + (R)-3-Hydroxy-3-methyl-2-oxopentanoate → NADP+ + (R)-2,3-Dihydroxy-3-methylpentanoate in the chloroplast. (R)-2,3-Dihydroxy-3-methylpentanoate:NADP+ oxidoreductase (isomerizing) (reversible) (EC 1.1.1.86), encoded by ATAre_6_3G53480.
- NADP+ + (R)-2,3-Dihydroxy-3-methylpentanoate → NADPH + H+, proton + (R)-3-Hydroxy-3-methyl-2-oxopentanoate in the chloroplast. (R)-2,3-Dihydroxy-3-methylpentanoate:NADP+ oxidoreductase (isomerizing) (EC 1.1.1.86), encoded by ATAre_6_3G53480.
- Pyruvate + 2 H+, proton + 2-Oxobutanoate → (S)-2-Aceto-2-hydroxybutanoate + CO2, carbon dioxide in the chloroplast. pyruvate:2-oxobutanoate acetaldehydetransferase (decarboxylating) (EC 2.2.1.6), encoded by ATAre_6_3G43890.
- (S)-2-Aceto-2-hydroxybutanoate → (R)-3-Hydroxy-3-methyl-2-oxopentanoate in the chloroplast. (S)-2-Aceto-2-hydroxybutanoate:NADP+ oxidoreductase (isomerizing) (EC 1.1.1.86), encoded by ATAre_6_3G53480.
- (R)-3-Hydroxy-3-methyl-2-oxopentanoate → (S)-2-Aceto-2-hydroxybutanoate in the chloroplast. (S)-2-Aceto-2-hydroxybutanoate:NADP+ oxidoreductase (isomerizing) (reversible) (EC 1.1.1.86), encoded by ATAre_6_3G53480.
- (R)-2,3-Dihydroxy-3-methylpentanoate → H2O, water + (S)-3-Methyl-2-oxopentanoic acid in the chloroplast. (R)-2,3-Dihydroxy-3-methylpentanoate hydro-lyase (EC 4.2.1.9), encoded by ATAre_6_3G32980.
- H2O, water + [FA0705] CoA 2:0 [Acetyl coenzyme A] + 3-Methyl-2-oxobutanoate → H+, proton + alpha-Isopropylmalate + CoA in the chloroplast. acetyl-CoA:3-methyl-2-oxobutanoate C-acetyltransferase (thioester-hydrolysing, carboxymethyl-forming); (EC 2.3.3.13), encoded by ATAre_6_5G29720.
- H2O, water + 2-Methylmaleate → D-erythro-3-Methylmalate in the chloroplast. 2-methylmaleate hydratase;, encoded by ATAre_6_4G20470. Evidence and GPR from Uniprot or BRENDA
- H2O, water + 2-Isopropylmaleate → 2 H+, proton + alpha-Isopropylmalate in the chloroplast. 2-Isopropylmalate hydro-lyase (reversible) (EC 4.2.1.33), encoded by ATAre_6_2G41870 and ATAre_6_4G20470.
- H2O, water + 2-Isopropylmaleate → 2 H+, proton + (2R,3S)-3-Isopropylmalate in the chloroplast. 3-Isopropylmalate hydro-lyase (reversible) (EC 4.2.1.33), encoded by ATAre_6_2G41870 and ATAre_6_4G20470.
- H2O, water + 3-Methyl-2-oxobutanoate → (R)-2,3-dihydroxy-3-methylbutanoate in the chloroplast. (R)-2,3-Dihydroxy-3-methylbutanoate hydro-lyase (reversible) (EC 4.2.1.9), encoded by ATAre_6_3G32980.
- (R)-2,3-dihydroxy-3-methylbutanoate → H2O, water + 3-Methyl-2-oxobutanoate in the chloroplast. (R)-2,3-Dihydroxy-3-methylbutanoate hydro-lyase (EC 4.2.1.9), encoded by ATAre_6_3G32980.

Subsystem: Valine, leucine and isoleucine biosynthesis